Model Exported from COBRA Toolbox (hongzhonglu/yeast_GEM_multi_omics_analysis): Pentose phosphate pathway
Organism: Saccharomyces cerevisiae S288C
16 reactions and 21 genes.

1. deoxyribokinase
   2-deoxy-D-ribose + ATP => 2-deoxy-D-ribose 5-phosphate + ADP + H+  (cytoplasm)
   Genes: RBK1

2. phosphoglucomutase
   D-glucose 6-phosphate <=> D-glucose 1-phosphate  (cytoplasm)
   Genes: PGM2 or PGM1

3. phosphopentomutase
   alpha-D-ribose 1-phosphate(2-) <=> ribose-5-phosphate  (cytoplasm)
   Genes: PGM1 or PGM2 or PRM15

4. phosphoribosylpyrophosphate synthetase
   ATP + ribose-5-phosphate => AMP + H+ + PRPP  (cytoplasm)
   Genes: (PRS1 and PRS2) or (PRS1 and PRS3) or (PRS1 and PRS4) or (PRS2 and PRS5) or (PRS4 and PRS5)

5. ribose-5-phosphate isomerase
   D-ribulose 5-phosphate <=> ribose-5-phosphate  (cytoplasm)
   Genes: RKI1

6. transketolase 1
   D-xylulose 5-phosphate + ribose-5-phosphate <=> glyceraldehyde 3-phosphate + sedoheptulose 7-phosphate  (cytoplasm)
   Genes: TKL2 or TKL1

7. transaldolase
   glyceraldehyde 3-phosphate + sedoheptulose 7-phosphate <=> D-erythrose 4-phosphate + D-fructose 6-phosphate  (cytoplasm)
   Genes: NQM1 or TAL1

8. transketolase 2
   D-erythrose 4-phosphate + D-xylulose 5-phosphate <=> D-fructose 6-phosphate + glyceraldehyde 3-phosphate  (cytoplasm)
   Genes: TKL2 or TKL1

9. ribokinase
   ATP + D-ribose => ADP + H+ + ribose-5-phosphate  (cytoplasm)
   Genes: RBK1
   Note: KEGG ID curated (PR #220)

10. D-Gluconate:NADP+ 5-oxidoreductase
   H+ + NADPH + 5-dehydro-D-gluconate => NADP(+) + D-gluconate  (cytoplasm)

11. glucose 6-phosphate dehydrogenase
   D-glucose 6-phosphate + NADP(+) => 6-O-phosphono-D-glucono-1,5-lactone + H+ + NADPH  (cytoplasm)
   Genes: ZWF1

12. 6-phosphogluconolactonase
   6-O-phosphono-D-glucono-1,5-lactone + H2O => 6-phospho-D-gluconate + H+  (cytoplasm)
   Genes: SOL4 or SOL3

13. phosphogluconate dehydrogenase
   6-phospho-D-gluconate + NADP(+) => carbon dioxide + D-ribulose 5-phosphate + NADPH  (cytoplasm)
   Genes: GND2 or GND1

14. ribulose 5-phosphate 3-epimerase
   D-ribulose 5-phosphate <=> D-xylulose 5-phosphate  (cytoplasm)
   Genes: RPE1

15. ATP:D-Gluconate 6-phosphotransferase
   ATP + D-gluconate <=> 6-phospho-D-gluconate + ADP + H+  (cytoplasm)
   Genes: YDR248C
   Note: added after new annotation (PR #142)

16. 6-phosphogluconate phosphatase
   6-phospho-D-gluconate + H2O => phosphate + D-gluconate  (cytoplasm)
   Note: metabolites observed in metabolomics data (PR #156) | model.S(610,3928) curated (PR #222)

Genes: SOL4, SOL3, RBK1, ZWF1, PGM2, PGM1, GND2, GND1, PRM15, PRS1, PRS2, PRS3, PRS4, PRS5, RKI1, RPE1, NQM1, TAL1, TKL2, TKL1, YDR248C